Glycolysis/gluconeogenesis in Porphyromonadaceae nov ERR2221201
Subsystem of AGORA2 Porphyromonadaceae nov ERR2221201, a genome-scale metabolic model of Porphyromonadaceae nov ERR2221201, version 2.01. It holds 22 reactions and 19 genes.
Reactions are grouped by the subsystem they have in other AGORA2 strains.

1. Aldehyde Dehydrogenase (Acetaldehyde, NAD), EC 1.2.1.3, 1.2.1.5
   Acetaldehyde + Water + Nicotinamide adenine dinucleotide => Acetate + 2 proton + Nicotinamide adenine dinucleotide - reduced  (cytoplasm)
   Genes: ERR2221201.contigs.RAST.CDS.1201
   Rhea 25297; KEGG R00710; MetaNetX MNXR95749

2. Enolase, EC 4.2.1.11
   D-Glycerate 2-phosphate <=> Water + Phosphoenolpyruvate  (cytoplasm)
   Genes: ERR2221201.contigs.RAST.CDS.996
   Rhea 10167; KEGG R00658; MetaNetX MNXR97932

3. Pyruvate Kinase, EC 2.7.1.40
   ADP + proton + Phosphoenolpyruvate => ATP + Pyruvate  (cytoplasm)
   Genes: ERR2221201.contigs.RAST.CDS.703
   Rhea 18160; KEGG R00200; MetaNetX MNXR103371

4. Pyruvate,phosphate dikinase., EC 2.7.9.1
   ATP + hydrogenphosphate + Pyruvate => AMP + proton + Phosphoenolpyruvate + Diphosphate  (cytoplasm)
   Genes: ERR2221201.contigs.RAST.CDS.2663
   MetaNetX MNXR4389

5. phosphoenolpyruvate synthase, EC 2.7.9.2
   ATP + Water + Pyruvate => AMP + 2 proton + Phosphoenolpyruvate + hydrogenphosphate  (cytoplasm)
   Genes: ERR2221201.contigs.RAST.CDS.2698
   MetaNetX MNXR4414

6. aldose 1-epimerase (glucose), reversible, EC 5.1.3.3
   beta D-glucose <=> D-glucose  (cytoplasm)
   Genes: ERR2221201.contigs.RAST.CDS.2265 or ERR2221201.contigs.RAST.CDS.798
   MetaNetX MNXR93728

7. Hexokinase (D-Glucose:ATP), EC 2.7.1.1, 2.7.1.2
   ATP + D-glucose => ADP + D-Glucose 6-phosphate + proton  (cytoplasm)
   Genes: ERR2221201.contigs.RAST.CDS.351
   Rhea 17828; KEGG R00299; MetaNetX MNXR100612

8. alpha-D-Glucose 6-phosphate ketol-isomerase, EC 5.3.1.9
   D-Glucose 6-phosphate <=> beta-D-glucose 6-phosphate  (cytoplasm)
   Genes: ERR2221201.contigs.RAST.CDS.2504
   MetaNetX MNXR69084

9. beta-D-Glucose 6-phosphate ketol-isomerase, EC 5.3.1.9
   beta-D-glucose 6-phosphate <=> D-Fructose 6-phosphate  (cytoplasm)
   Genes: ERR2221201.contigs.RAST.CDS.2504
   MetaNetX MNXR82946

10. Phosphofructokinase, EC 2.7.1.11
   ATP + D-Fructose 6-phosphate => ADP + D-Fructose 1,6-bisphosphate + proton  (cytoplasm)
   Genes: ERR2221201.contigs.RAST.CDS.2482
   MetaNetX MNXR102507

11. Fructose-Bisphosphate Aldolase, EC 4.1.2.13
   D-Fructose 1,6-bisphosphate <=> Dihydroxyacetone phosphate + Glyceraldehyde 3-phosphate  (cytoplasm)
   Genes: ERR2221201.contigs.RAST.CDS.1573
   Rhea 14732; KEGG R01068; MetaNetX MNXR99459

12. Triose-Phosphate Isomerase, EC 5.3.1.1
   Dihydroxyacetone phosphate <=> Glyceraldehyde 3-phosphate  (cytoplasm)
   Genes: ERR2221201.contigs.RAST.CDS.1050
   KEGG R01015; MetaNetX MNXR104918

13. Glyceraldehyde-3-Phosphate Dehydrogenase, EC 1.2.1.12, 1.2.1.59
   Glyceraldehyde 3-phosphate + Nicotinamide adenine dinucleotide + hydrogenphosphate <=> 3-Phospho-D-glyceroyl phosphate + proton + Nicotinamide adenine dinucleotide - reduced  (cytoplasm)
   Genes: ERR2221201.contigs.RAST.CDS.1321
   Rhea 10303; KEGG R01061; MetaNetX MNXR100040

14. Phosphoglycerate Kinase, EC 2.7.2.3
   3-Phospho-D-glycerate + ATP <=> 3-Phospho-D-glyceroyl phosphate + ADP  (cytoplasm)
   Genes: ERR2221201.contigs.RAST.CDS.1115
   Rhea 14804; KEGG R01512; MetaNetX MNXR102538

15. Fructose-Bisphosphatase, EC 3.1.3.11
   D-Fructose 1,6-bisphosphate + Water => D-Fructose 6-phosphate + hydrogenphosphate  (cytoplasm)
   Genes: ERR2221201.contigs.RAST.CDS.2324
   MetaNetX MNXR99465

16. Glucose-6-Phosphate Isomerase, EC 5.3.1.9
   D-Glucose 6-phosphate <=> D-Fructose 6-phosphate  (cytoplasm)
   Genes: ERR2221201.contigs.RAST.CDS.2504
   MetaNetX MNXR102535

17. phosphoglucomutase, EC 5.4.2.2
   beta D-Glucose 1-phosphate <=> beta-D-glucose 6-phosphate  (cytoplasm)
   Genes: ERR2221201.contigs.RAST.CDS.310
   MetaNetX MNXR6562

18. Phosphoglucomutase, EC 5.4.2.2, 5.4.2.5, 5.4.2.8
   D-Glucose 1-phosphate <=> D-Glucose 6-phosphate  (cytoplasm)
   Genes: ERR2221201.contigs.RAST.CDS.2624
   KEGG R08639; MetaNetX MNXR102548

19. ATPD-glucose 6-phosphotransferase, EC 2.7.1.1
   ATP + beta D-glucose => ADP + beta-D-glucose 6-phosphate + proton  (cytoplasm)
   Genes: ERR2221201.contigs.RAST.CDS.351
   MetaNetX MNXR5673

20. Phosphofructokinase, EC 2.7.1.11
   ATP + D-Tagatose 6-phosphate => ADP + proton + D-Tagatose 1,6-biphosphate  (cytoplasm)
   Genes: ERR2221201.contigs.RAST.CDS.2482
   MetaNetX MNXR4173

21. Phosphoglycerate Mutase, EC 5.4.2.1, 5.4.2.11, 5.4.2.12
   D-Glycerate 2-phosphate <=> 3-Phospho-D-glycerate  (cytoplasm)
   Genes: ERR2221201.contigs.RAST.CDS.2662 or ERR2221201.contigs.RAST.CDS.1231
   Rhea 15904; KEGG R01518; MetaNetX MNXR102547

22. D-Glyceraldehyde:NAD+ Oxidoreductase Ec:1.2.1.3
   D-Glyceraldehyde + Water + Nicotinamide adenine dinucleotide <=> D-glycerate + 2 proton + Nicotinamide adenine dinucleotide - reduced  (cytoplasm)
   Genes: ERR2221201.contigs.RAST.CDS.1201
   MetaNetX MNXR2740